A KEGG organism pathway
Organism: Levilactobacillus brevis KB290 (Prokaryotes > Bacteria > Bacilli > Levilactobacillus)
Projected from a reference pathway through KEGG orthologs, so not all of it need apply to this organism.
Only part of this genome's gene assignments is listed here.

## Genes
- LVISKB_0929: DNA polymerase I [K02335; EC 2.7.7.7]
- LVISKB_1927: probable A/G-specific adenine glycosylase YfhQ [K03575; EC 3.2.2.31]
- LVISKB_0930: Formamidopyrimidine-DNA glycosylase [K10563; EC 3.2.2.23, 4.2.99.18]

Name of this pathway: Base excision repair - Levilactobacillus brevis KB290
KEGG pathway lbk03410
Class: Genetic Information Processing > Replication and repair

Base excision repair (BER) is the predominant DNA damage repair pathway for the processing of small base lesions, derived from oxidation and alkylation damages. BER is normally defined as DNA repair initiated by lesion-specific DNA glycosylases and completed by either of the two sub-pathways: short-patch BER where only one nucleotide is replaced and long-patch BER where 2-13 nucleotides are replaced. Each sub-pathway of BER relies on the formation of protein complexes that assemble at the site of the DNA lesion and facilitate repair in a coordinated fashion. This process of complex formation appears to provide an increase in specificity and efficiency to the BER pathway, thereby facilitating the maintenance of genome integrity by preventing the accumulation of highly toxic repair intermediates.
